Path2Models BMID000000141230: Terpenoid backbone biosynthesis
Organism: Spirosoma linguale (strain ATCC 33905 / DSM 74 / LMG 10896)
19 reactions and 22 genes.
The model assigns no subsystems; reactions are grouped by the KEGG pathway of their KEGG reaction, so a group may be only a fragment of its pathway. Arrows are two-way because the pipeline did not curate directions.

1. Acetyl-CoA:acetyl-CoA C-acetyltransferase (MNXR341_i), EC 2.3.1.16, 2.3.1.9
   CoA + acetoacetyl-CoA(4-) <=> 2 acetyl-CoA(4-)  (intracellular)
   Genes: Slin_2669 or Slin_6110
   KEGG R00238

2. 1-Deoxy-D-xylulose-5-phosphate pyruvate-lyase (carboxylating) (MNXR1819_i), EC 2.2.1.7
   H(+) + pyruvate + D-glyceraldehyde 3-phosphate <=> CO(2) + 1-deoxy-D-xylulose 5-phosphate(2-)  (intracellular)
   Genes: Slin_5566 or MetaCyc_GHKB_5612_MONOMER
   KEGG R05636

3. 1-Deoxy-D-xylulose-5-phosphate isomeroreductase (MNXR1818_i), EC 1.1.1.267
   H(+) + NADPH + 1-deoxy-D-xylulose 5-phosphate(2-) <=> 2-C-methyl-D-erythritol 4-phosphate(2-) + NADP(+)  (intracellular)
   Genes: Slin_5921 or MetaCyc_GHKB_5975_MONOMER
   KEGG R05688

4. CTP: 2-C-Methyl-D-erythritol 4-phosphate cytidylyltransferase (MNXR3483_i), EC 2.7.7.60
   H(+) + diphosphate(3-) + 4-CDP-2-C-methyl-D-erythritol(2-) <=> H(+) + 2-C-methyl-D-erythritol 4-phosphate(2-) + CTP(3-)  (intracellular)
   Genes: Slin_1174 or MetaCyc_GHKB_1179_MONOMER
   KEGG R05633

5. dimethyallyl diphosphate:NADP+ oxidoreductase (MNXR57608_i), EC 1.17.1.2
   Dimethylallyl diphosphate + H2O + NADP(+) <=> H(+) + NADPH + 1-hydroxy-2-methyl-2-(E)-butenyl 4-diphosphate  (intracellular)
   Genes: Slin_5344 or MetaCyc_GHKB_5381_MONOMER
   KEGG R07219

6. (E)-4-hydroxy-3-methylbut-2-en-1-yl-diphosphate:oxidized ferredoxin oxidoreductase (hydrating) (MNXR57061_i), EC 1.17.7.1
   H(+) + 2-C-methyl-D-erythritol 2,4-cyclic diphosphate(2-) + 2 reduced ferredoxin <=> 2 oxidized ferredoxin + H2O + 1-hydroxy-2-methyl-2-(E)-butenyl 4-diphosphate  (intracellular)
   Genes: Slin_1366 or MetaCyc_GHKB_1371_MONOMER
   KEGG R08689

7. R08210 (MNXR55241_i), EC 1.17.1.2
   Dimethylallyl diphosphate + H2O + NAD(+) <=> H(+) + NADH(2-) + 1-hydroxy-2-methyl-2-(E)-butenyl 4-diphosphate  (intracellular)
   Genes: Slin_5344
   KEGG R08210

8. isopentenyl-diphosphate:NAD(P)+ oxidoreductase (MNXR57060_i), EC 1.17.1.2
   H2O + NADP(+) + Isopentenyl diphosphate <=> H(+) + NADPH + 1-hydroxy-2-methyl-2-(E)-butenyl 4-diphosphate  (intracellular)
   Genes: Slin_5344 or MetaCyc_GHKB_5381_MONOMER
   KEGG R05884

9. isopentenyl-diphosphate:NAD+ oxidoreductase (MNXR55660_i), EC 1.17.1.2
   H2O + NAD(+) + Isopentenyl diphosphate <=> H(+) + NADH(2-) + 1-hydroxy-2-methyl-2-(E)-butenyl 4-diphosphate  (intracellular)
   Genes: Slin_5344
   KEGG R08209

10. 2-trans,6-trans-farnesol:NADP+ 1-oxidoreductase (MNXR7098_i), EC 1.1.1.216
   H(+) + (2E,6E)-farnesal + NADPH <=> (2E,6E)-farnesol + NADP(+)  (intracellular)
   KEGG R03264

11. ATP:4-(Cytidine 5'-diphospho)-2-C-methyl-D-erythritol 2-phosphotransferase (MNXR1102_i), EC 2.7.1.148
   H(+) + 4-CDP-2-C-methyl-D-erythritol 2-phosphate + ADP <=> 4-CDP-2-C-methyl-D-erythritol(2-) + ATP  (intracellular)
   Genes: Slin_4944 or MetaCyc_GHKB_4980_MONOMER
   KEGG R05634

12. 2-Phospho-4-(cytidine 5'-diphospho)-2-C-methyl-D-erythritol CMP-lyase (cyclizing) (MNXR3474_i), EC 4.6.1.12
   4-CDP-2-C-methyl-D-erythritol 2-phosphate <=> 2-C-methyl-D-erythritol 2,4-cyclic diphosphate(2-) + CMP  (intracellular)
   Genes: Slin_0015 or MetaCyc_GHKB_15_MONOMER
   KEGG R05637

13. Isopentenyl-diphosphate delta3-delta2-isomerase (MNXR55657_i), EC 5.3.3.2
   Dimethylallyl diphosphate <=> Isopentenyl diphosphate  (intracellular)
   KEGG R01123

14. GPPSYN-RXN (MNXR55238_i), EC 2.5.1.1, 2.5.1.10, 2.5.1.29
   Dimethylallyl diphosphate + Isopentenyl diphosphate <=> Geranyl diphosphate + diphosphate(3-)  (intracellular)
   Genes: Slin_5744 or MetaCyc_GHKB_5791_MONOMER
   KEGG R01658

15. Geranyl-diphosphate:isopentenyl-diphosphate geranyltrans-transferase (MNXR55607_i), EC 2.5.1.1, 2.5.1.10, 2.5.1.29
   Geranyl diphosphate + Isopentenyl diphosphate <=> diphosphate(3-) + Farnesyl diphosphate  (intracellular)
   Genes: Slin_5744
   KEGG R02003

16. (2E,6E)-farnesyl-diphosphate:isopentenyl-diphosphate cistransferase (adding 8 isopentenyl units) (MNXR55990_i), EC 2.5.1.31
   Farnesyl diphosphate + 8 Isopentenyl diphosphate <=> 8 diphosphate(3-) + Undecaprenyl diphosphate  (intracellular)
   Genes: Slin_4433 or MetaCyc_GHKB_4465_MONOMER
   KEGG R06447

17. trans,trans-Farnesyl-diphosphate:isopentenyl-diphosphate farnesyltranstransferase (MNXR55435_i), EC 2.5.1.29
   Farnesyl diphosphate + Isopentenyl diphosphate <=> diphosphate(3-) + Geranylgeranyl diphosphate  (intracellular)
   Genes: Slin_5744
   KEGG R02061

18. (2E,6E)-farnesyl-diphosphate:isopentenyl-diphosphate farnesyltranstransferase (adding 5 isopentenyl units) (MNXR55805_i), EC 2.5.1.90
   Farnesyl diphosphate + 5 Isopentenyl diphosphate <=> 5 diphosphate(3-) + all-trans-Octaprenyl diphosphate  (intracellular)
   Genes: Slin_3006
   KEGG R09248

19. (2E,6E)-farnesyl-diphosphate:isopentenyl-diphosphate farnesyltranstransferase (adding 4 isopentenyl units) (MNXR57009_i), EC 2.5.1.30
   Farnesyl diphosphate + 4 Isopentenyl diphosphate <=> 4 diphosphate(3-) + all-trans-Heptaprenyl diphosphate  (intracellular)
   Genes: MetaCyc_GHKB_3029_MONOMER
   KEGG R09247

Genes: Slin_2669, Slin_6110, Slin_5566, MetaCyc_GHKB_5612_MONOMER, Slin_5921, MetaCyc_GHKB_5975_MONOMER, Slin_1174, MetaCyc_GHKB_1179_MONOMER, Slin_4944, MetaCyc_GHKB_4980_MONOMER, Slin_0015, MetaCyc_GHKB_15_MONOMER, Slin_1366, MetaCyc_GHKB_1371_MONOMER, Slin_5344, MetaCyc_GHKB_5381_MONOMER, Slin_5744, MetaCyc_GHKB_5791_MONOMER, Slin_4433, MetaCyc_GHKB_4465_MONOMER, Slin_3006, MetaCyc_GHKB_3029_MONOMER